One subsystem of AGORA2 Acinetobacter haemolyticus TG21157, a genome-scale metabolic model of Acinetobacter haemolyticus TG21157, version 2.01: 15 reactions and 30 genes.

1. 5-Hydroxy-L-Tryptophan Decarboxy-Lyase, EC 4.1.1.28
   5-hydroxy-L-tryptophan + H+ → CO2 + Serotonin  (cytosol)
   Genes: WP_008942074.1 or B795_RS0113415

2. 5-Hydroxykynurenamine Decarboxy-Lyase, EC 4.1.1.28
   5-hydroxykynurenine + H+ → 5-Hydroxykynurenamine + CO2  (cytosol)
   Genes: B795_RS0113415 or WP_008942074.1

3. Acetyl Coenzyme A C-Acetyltransferase, EC 2.3.1.9
   2 Acetyl-CoA ⇌ Acetoacetyl-CoA + CoA  (cytosol)
   Genes: (B795_RS0106000 or B795_RS0108015 or B795_RS0109225 or B795_RS0111690 or B795_RS0105450) or (B795_RS0105450 or B795_RS0111690 or B795_RS0101715 or DS737_RS03055 or WP_008942336.1 or B795_RS0109225 or B795_RS0108015 or WP_008941408.1 or B795_RS0106000 or DS737_RS07165)

4. anthranilate synthase, EC 4.1.3.27
   chorismate + L-glutamine → anthranilate + L-glutamate + H+ + Pyruvate  (cytosol)
   Genes: 1221299.3.2024_1.peg or 1221299.3.2140_2.peg

5. anthranilate phosphoribosyltransferase, EC 2.4.2.18
   anthranilate + 5-Phospho-alpha-D-ribose 1-diphosphate → Diphosphate + N-(5-Phospho-D-ribosyl)anthranilate  (cytosol)
   Genes: 1221299.3.2143_5.peg

6. phosphoribosylanthranilate isomerase, EC 5.3.1.24
   N-(5-Phospho-D-ribosyl)anthranilate ⇌ 1-(2-Carboxyphenylamino)-1-deoxy-D-ribulose 5-phosphate  (cytosol)
   Genes: 1221299.3.2358_6.peg

7. indole-3-glycerol-phosphate synthase, EC 4.1.1.48
   1-(2-Carboxyphenylamino)-1-deoxy-D-ribulose 5-phosphate + H+ → C-(3-Indolyl)-glycerol 3-phosphate + CO2 + H2O  (cytosol)
   Genes: 1221299.3.2144_9.peg

8. tryptophan synthase (indoleglycerol phosphate), EC 4.2.1.20
   C-(3-Indolyl)-glycerol 3-phosphate + L-serine → Glyceraldehyde 3-phosphate + H2O + L-tryptophan  (cytosol)
   Genes: 1221299.3.1162_10.peg or 1221299.3.2357_11.peg

9. (1S,2R)-1-C-(indol-3-yl)glycerol 3-phosphate, EC 4.2.1.20
   C-(3-Indolyl)-glycerol 3-phosphate ⇌ Glyceraldehyde 3-phosphate + Indole  (cytosol)
   Genes: (B795_RS0106085 and B795_RS0112300) or B795_RS0107650

10. tryptophan synthase (indole), EC 4.2.1.122, 4.2.1.20
   Indole + L-serine → H2O + L-tryptophan  (cytosol)
   Genes: (B795_RS0112300 and B795_RS0106085) or B795_RS0107650

11. L-Tryptophan Decarboxy-Lyase, EC 4.1.1.28
   H+ + L-tryptophan → CO2 + Tryptamine  (cytosol)
   Genes: WP_008942074.1 or B795_RS0113415

12. anthranilate synthase 2, EC 4.1.3.27
   chorismate + Ammonium → anthranilate + H2O + H+ + Pyruvate  (cytosol)
   Genes: (B795_RS0110570 and B795_RS0111195) or (WP_008942458.1 or B795_RS0109470)

13. 5-(2-Formylethyl)-4,6-dihydroxypicolinate: NADP+ Oxidoreductase
   5-(beta-Formylethyl)-4,6-dihydroxypicolinate + H2O + NADP+ ⇌ 5-(beta-Carboxyethyl)-4,6-dihydroxypicolinate + 2 H+ + NADPH  (cytosol)
   Genes: asd or B795_RS0104795

14. 5-(2-Formylethyl)-4,6-dihydroxypicolinate: NAD+ Oxidoreductase
   5-(beta-Formylethyl)-4,6-dihydroxypicolinate + H2O + NAD+ ⇌ 5-(beta-Carboxyethyl)-4,6-dihydroxypicolinate + 2 H+ + NADH  (cytosol)
   Genes: B795_RS0104795 or asd

15. Catalase, EC 1.11.1.6
   2 3-hydroxyanthranilate + 4 O2 → Cinnavalininate + 2 Hydrogen peroxide + 4 H+ + 2 superoxide  (cytosol)
   Genes: B795_RS0105915 or B795_RS0104885

Subsystem: Tryptophan metabolism